palmitate biosynthesis I (type I fatty acid synthase) in an organism or community that the file does not name
Subsystem of SRR22360818_bin.16 (ParkinsonLab/Chicken_microbiome), a genome-scale metabolic model of an organism or community that the file does not name. It holds 16 reactions and 4 genes.

reaction | equation | compartment | EC | gene rule | PMID
Butyryl-[acyl-carrier protein]:malonyl-CoA C-acyltransferase(decarboxylating, oxoacyl- and enoyl-reducing) | H+ + NADH + But-2-enoyl-[acyl-carrier protein] -> NAD + Butyryl-ACP | cytosol | 1.3.1.9 | k141_65640_4193_3303 | -
butyryl-[acyl-carrier protein]:malonyl-[acyl-carrier-protein] C-acyltransferase (decarboxylating) | H+ + Butyryl-ACP + Malonyl-acyl-carrierprotein- -> CO2 + ACP + 3-Oxohexanoyl-[acp] | cytosol | 2.3.1.179, 2.3.1.41 | k141_65640_1482_253 or k141_65640_5178_4294 | -
acetyl-CoA:[acyl-carrier-protein] S-acetyltransferase | Acetyl-CoA + ACP <-> CoA + Acetyl-ACP | cytosol | 2.3.1.180 | k141_65640_5178_4294 | -
Acyl-[acyl-carrier-protein]:malonyl-[acyl-carrier-protein] C-acyltransferase (decarboxylating) | H+ + Malonyl-acyl-carrierprotein- + Acetyl-ACP -> CO2 + ACP + Acetoacetyl-ACP | cytosol | 2.3.1.179, 2.3.1.41 | k141_65640_1482_253 or k141_65640_5178_4294 | -
Tetradecanoyl-[acyl-carrier protein]:malonyl-CoA C-acyltransferase(decarboxylating, oxoacyl- and enoyl-reducing) | H+ + NADH + (2E)-Tetradecenoyl-[acp] -> NAD + Myristoyl-ACP | cytosol | 1.3.1.9 | k141_65640_4193_3303 | -
Tetradecanoyl-[acyl-carrier protein]:malonyl-[acyl-carrier-protein] C-acyltransferase (decarboxylating) | H+ + Myristoyl-ACP + Malonyl-acyl-carrierprotein- -> CO2 + ACP + 3-oxohexadecanoyl-acp | cytosol | 2.3.1.179, 2.3.1.41 | k141_65640_1482_253 or k141_65640_5178_4294 | -
Dodecanoyl-[acyl-carrier protein]:malonyl-CoA C-acyltransferase(decarboxylating, oxoacyl- and enoyl-reducing) | H+ + NADH + (2E)-Dodecenoyl-[acp] -> NAD + Dodecanoyl-ACP | cytosol | 1.3.1.9 | k141_65640_4193_3303 | -
dodecanoyl-[acyl-carrier-protein]:malonyl-[acyl-carrier-protein] C-acyltransferase (decarboxylating) | H+ + Dodecanoyl-ACP + Malonyl-acyl-carrierprotein- -> CO2 + ACP + 3-oxotetradecanoyl-acp | cytosol | 2.3.1.179, 2.3.1.41 | k141_65640_1482_253 or k141_65640_5178_4294 | -
Dodecanoyl-[acyl-carrier-protein] hydrolase | H2O + Dodecanoyl-ACP -> H+ + ACP + ddca | cytosol | 3.1.2.21 | k141_52701_6057_8204 | -
Octanoyl-[acyl-carrier protein]:malonyl-CoA C-acyltransferase(decarboxylating, oxoacyl- and enoyl-reducing) | H+ + NADH + (2E)-Octenoyl-[acp] -> NAD + Octanoyl-ACP | cytosol | 1.3.1.9 | k141_65640_4193_3303 | -
Octanoyl-[acyl-carrier protein]:malonyl-[acyl-carrier-protein] C-acyltransferase (decarboxylating) | H+ + Octanoyl-ACP + Malonyl-acyl-carrierprotein- -> CO2 + 3-oxodecanoyl-acp + ACP | cytosol | 2.3.1.179, 2.3.1.41 | k141_65640_1482_253 or k141_65640_5178_4294 | -
Hexanoyl-[acyl-carrier protein]:malonyl-CoA C-acyltransferase(decarboxylating, oxoacyl- and enoyl-reducing) | H+ + NADH + (2E)-Hexenoyl-[acp] -> NAD + Hexanoyl-ACP | cytosol | 1.3.1.9 | k141_65640_4193_3303 | -
hexanoyl-[acyl-carrier protein]:malonyl-[acyl-carrier-protein] C-acyltransferase (decarboxylating) | H+ + Hexanoyl-ACP + Malonyl-acyl-carrierprotein- -> CO2 + ACP + 3-oxooctanoyl-acp | cytosol | 2.3.1.179, 2.3.1.41 | k141_65640_1482_253 or k141_65640_5178_4294 | -
Decanoyl-[acyl-carrier protein]:malonyl-CoA C-acyltransferase(decarboxylating, oxoacyl- and enoyl-reducing) | H+ + NADH + (2E)-Decenoyl-[acp] -> NAD + Decanoyl-ACP | cytosol | 1.3.1.9 | k141_65640_4193_3303 | -
Decanoyl-[acyl-carrier protein]:malonyl-[acyl-carrier-protein] C-acyltransferase (decarboxylating) | H+ + Decanoyl-ACP + Malonyl-acyl-carrierprotein- -> CO2 + ACP + 3-oxododecanoyl-acp | cytosol | 2.3.1.179, 2.3.1.41 | k141_65640_1482_253 or k141_65640_5178_4294 | -
Hexadecanoyl-[acyl-carrier protein]:malonyl-CoA C-acyltransferase(decarboxylating, oxoacyl- and enoyl-reducing) | H+ + NADH + (2E)-Hexadecenoyl-[acp] -> NAD + hexadecanoyl-acp | cytosol | 1.3.1.9 | k141_65640_4193_3303 | -

Genes: k141_65640_4193_3303, k141_65640_1482_253, k141_65640_5178_4294, k141_52701_6057_8204